One subsystem of Clostridium beijerinckii NCIMB 8052 (cgj-tang/MAMBO_MCMC_run), a genome-scale metabolic model of Clostridium beijerinckii NCIMB 8052: 5 reactions and 8 genes.
The model file names no subsystems; reactions are grouped by the subsystem or pathway that their identifiers have in BiGG, VMH, KEGG or MetaCyc, so a group may be only a fragment of its pathway.

reaction | equation | compartment | EC | gene rule | PMID
L-arabinitol:NADP oxidoreductase | L-arabinitol + Nicotinamide adenine dinucleotide phosphate ⇌ L-arabinose + proton + Nicotinamide adenine dinucleotide phosphate - reduced | cytosol | 1.1.1.21 | g.689.peg.3741 [g64] or g.689.peg.2935 [g65] | -
D ribose aldose ketose isomerase | D-ribose ⇌ D-ribulose | cytosol | - | g.689.peg.272 [g430] | -
L-ribulose-5-phosphate 3-epimerase | L-Ribulose 5-phosphate ⇌ L-Xylulose 5-phosphate | cytosol | 5.1.3.22, 5.-.-.- | 290402.34.peg.1145 [g942] or 290402.34.peg.226 [g943] or 290402.34.peg.545 [g944] | -
Rhamnulokinase | ATP + L-xylulose ⇌ ADP + proton + L-Xylulose 1-phosphate | cytosol | 2.7.1.5 | g.689.peg.3059 [g953] | -
UDPglucoseNAD+ oxidoreductase | Water + 2 Nicotinamide adenine dinucleotide + UDPglucose ⇌ 3 proton + 2 Nicotinamide adenine dinucleotide - reduced + UDP-D-glucuronate | cytosol | 1.1.1.22 | g.689.peg.4361 [g1073] | -

Subsystem: Pentose and glucuronate interconversions